Thiamine metabolism in Lactobacillus crispatus
Subsystem of Lactobacillus crispatus strain UMNLC11 (Tjmoutinho/Lactobacillus), a genome-scale metabolic model of Lactobacillus crispatus. It holds 6 reactions and 6 genes.
The model file names no subsystems; reactions are grouped by the subsystem or pathway that their identifiers have in BiGG, VMH, KEGG or MetaCyc, so a group may be only a fragment of its pathway.

1. ATP:thiamine diphosphotransferase (rxn00440_c), EC 2.7.6.2
   ATP + Thiamin ⇌ AMP + TPP + H+  (cytosol)
   Genes: 47770__SBML_DOTLSBML_DOT__peg_._1216

2. ATP:thiamin-phosphate phosphotransferase (rxn00438_c), EC 2.7.4.16
   ATP + H+ + Thiamine phosphate ⇌ ADP + TPP  (cytosol)
   Genes: 47770__SBML_DOTLSBML_DOT__peg_._704

3. Thiamin hydrolase (rxn01537_c), EC 3.5.99.2
   H2O + Thiamin → H+ + Toxopyrimidine + 4-Methyl-5--2-hydroxyethyl-thiazole  (cytosol)
   Genes: 47770__SBML_DOTLSBML_DOT__peg_._206

4. ATP:4-amino-5-hydroxymethyl-2-methylpyrimidine 5-phosphotransferase (rxn02484_c), EC 2.7.1.49
   ATP + Toxopyrimidine ⇌ ADP + H+ + 4-Amino-5-phosphomethyl-2-methylpyrimidine  (cytosol)
   Genes: 47770__SBML_DOTLSBML_DOT__peg_._1012

5. ATP:4-amino-2-methyl-5-phosphomethylpyrimidine phosphotransferase (rxn03108_c), EC 2.7.4.7
   ATP + H+ + 4-Amino-5-phosphomethyl-2-methylpyrimidine ⇌ ADP + 4-Amino-2-methyl-5-diphosphomethylpyrimidine  (cytosol)
   Genes: 47770__SBML_DOTLSBML_DOT__peg_._1012

6. 1-Deoxy-D-xylulose-5-phosphate pyruvate-lyase (carboxylating) (rxn03909_c), EC 2.2.1.7
   Pyruvate + H+ + Glyceraldehyde3-phosphate → CO2 + 1-deoxy-D-xylulose5-phosphate  (cytosol)
   Genes: 47770__SBML_DOTLSBML_DOT__peg_._2043 or 47770__SBML_DOTLSBML_DOT__peg_._498

Genes: 47770__SBML_DOTLSBML_DOT__peg_._1012, 47770__SBML_DOTLSBML_DOT__peg_._1216, 47770__SBML_DOTLSBML_DOT__peg_._206, 47770__SBML_DOTLSBML_DOT__peg_._2043, 47770__SBML_DOTLSBML_DOT__peg_._498, 47770__SBML_DOTLSBML_DOT__peg_._704